One subsystem of Path2Models BMID000000140590, a genome-scale metabolic model of Methylobacterium extorquens (strain CM4 / NCIMB 13688): 1 reaction and 3 genes.
The model assigns no subsystems; reactions are grouped by the KEGG pathway of their KEGG reaction, so a group may be only a fragment of its pathway. Arrows are two-way because the pipeline did not curate directions.

- 2,4-Diamino-6-nitrotoluene ⇌ 2,4-Diamino-6-hydroxylaminotoluene in the intracellular. R08034 (EC 1.12.7.2, 1.12.99.6, 1.2.7.1, 1.2.7.4, 1.2.99.2, 2.1.1.245), encoded by Mchl_1451 or Mchl_1452 or Mchl_1453.

Subsystem: Nitrotoluene degradation